Sulfur metabolism in Saccharomyces cerevisiae
Subsystem of Saccharomyces cerevisiae--839.6428285154577-971.6627611556756 (SandraCastilloPriego/CarveFungi), a genome-scale metabolic model of Saccharomyces cerevisiae. It holds 3 reactions and 3 genes.
The model file names no subsystems; reactions are grouped by the subsystem or pathway that their identifiers have in BiGG, VMH, KEGG or MetaCyc, so a group may be only a fragment of its pathway.

1. adenosine 3'.5'-bisphosphate.sulfite:oxidized-thioredoxin oxidoreductase (3'-phosphoadenosine-5'-phosphosulfate -forming) (1.8.4.8) (UF00814_C)
   3'-phosphonato-5'-adenylyl sulfate(4-) + reduced thioredoxin => adenosine 3',5'-bismonophosphate(4-) + sulfite + oxidized thioredoxin  (cytosol)
   Genes: NP_015493.1
   KEGG R02021

2. hydrogen-sulfide:NADP+ oxidoreductase (1.8.1.2) (UF00809_C)
   5 H+ + 3 NADPH(4-) + sulfite => 3 H2O + hydrogen sulfide + 3 NADP(3-)  (cytosol)
   Genes: NP_116579.1
   KEGG R00858

3. 3'-phospho-5'-adenylyl sulfate 3'-phosphohydrolase (3.1.3.7) (UF01666_C)
   H2O + 3'-phosphonato-5'-adenylyl sulfate(4-) => 5'-adenylyl sulfate(2-) + phosphate  (cytosol)
   Genes: NP_014577.1
   KEGG R00508